Ubiquinone Biosynthesis in an organism or community that the file does not name
Subsystem of Model Exported from COBRA Toolbox (davissineath/oncovirus-hpv), a genome-scale metabolic model of an organism or community that the file does not name. It holds 14 reactions and 4 genes.
The model file names no subsystems; reactions are grouped by the subsystem or pathway that their identifiers have in BiGG, VMH, KEGG or MetaCyc, so a group may be only a fragment of its pathway.

- 3-(4-hydroxyphenyl)pyruvate + H+ + NADH(2-) → 3-(4-hydroxyphenyl)lactate + NAD(1-) in the mitochondrion. 3-(4-hydroxyphenyl-)lactate formation (EC 1.1.1.222, 1.1.1.237), no gene assigned.
- 3-(4-hydroxyphenyl)lactate → trans-4-coumarate + H2O in the mitochondrion. 4-hydroxycinnamate formation (EC 4.2.1.-), no gene assigned.
- trans-4-coumarate + ATP(4-) + coenzyme A(4-) → AMP(2-) + 4-coumaroyl-CoA(4-) + diphosphate(3-) in the mitochondrion. p-coumaroyl-CoA formation (EC 6.2.1.12), no gene assigned.
- coenzyme A(4-) + 4-coumaroyl-CoA(4-) + H2O + NAD(1-) → 4-hydroxybenoyl-CoA + acetyl-CoA(4-) + H+ + NADH(2-) in the mitochondrion. 4-hydroxybenzoyl-CoA formation, no gene assigned.
- 4-hydroxybenoyl-CoA + H2O → 4-hydroxybenzoate + coenzyme A(4-) + H+ in the mitochondrion. 4-hydroxybenzoate formation (EC 3.1.2.23), no gene assigned.
- 4-hydroxybenzoate + all trans Decaprenyl diphosphate → 4-hydroxy-3-all-trans-decaprenylbenzoic acid + diphosphate(3-) in the mitochondrion. Hydroxybenzoate Decaprenyltransferase (EC 2.5.1.39), encoded by HGNC:25223.
- 4-hydroxy-3-all-trans-decaprenylbenzoic acid + H+ + NADH(2-) + dioxygen → 3-decaprenyl-4,5-dihydroxybenzoic acid + H2O + NAD(1-) in the mitochondrion. Hydroxylation of 3-Decaprenyl-4-hydroxybenzoate (NADH), no gene assigned.
- 3-decaprenyl-4,5-dihydroxybenzoic acid + S-adenosyl-L-methionine → 3-decaprenyl-4-hydroxy-5-methoxybenzoic acid + S-adenosyl-L-homocysteine + H+ in the mitochondrion. dihydroxydecaprenylbenzoate methyltransferase, encoded by HGNC:18175.
- 3-decaprenyl-4-hydroxy-5-methoxybenzoic acid + H+ → 2-decaprenyl-6-methoxyphenol + CO2 in the mitochondrion. 3-Decaprenyl-4-hydroxy-5-methoxybenzoate  decarboxylation (EC 4.1.1), no gene assigned.
- 2-decaprenyl-6-methoxyphenol + dioxygen → 2-decaprenyl-6-methoxy-1,4-benzoquinone + H2O in the mitochondrion. Ubiquinone biosynthesis monooxgenase COQ6, encoded by HGNC:20233.
- 2-decaprenyl-6-methoxy-1,4-benzoquinone + S-adenosyl-L-methionine → 2-decaprenyl-6-methoxy-3-methyl-1,4-benzoquinone + S-adenosyl-L-homocysteine + H+ in the mitochondrion. Ubiquinone biosynthesis methyltransferase COQ5, no gene assigned.
- 2-decaprenyl-6-methoxy-3-methyl-1,4-benzoquinone + H+ + NADPH(4-) + dioxygen → 2-decaprenyl-5-hydroxy-6-methoxy-3-methyl-1,4-benzoquinone + H2O + NADP(3-) in the mitochondrion. Ubiquinone biosynthesis COQ7, encoded by HGNC:2244.
- 2-decaprenyl-5-hydroxy-6-methoxy-3-methyl-1,4-benzoquinone + S-adenosyl-L-methionine → S-adenosyl-L-homocysteine + H+ + coenzyme Q10 in the mitochondrion. methyltransferase COQ3, encoded by HGNC:18175.
- 4-hydroxy-3-all-trans-decaprenylbenzoic acid + H+ + NADPH(4-) + dioxygen → 3-decaprenyl-4,5-dihydroxybenzoic acid + H2O + NADP(3-) in the mitochondrion. Hydroxylation of 3-Decaprenyl-4-hydroxybenzoate (NADPH), no gene assigned.

Genes: HGNC:18175, HGNC:20233, HGNC:2244, HGNC:25223